model (SysBioChalmers/EnzymeConstrained_humanModels): Nicotinate and nicotinamide metabolism
Organism: Homo sapiens
31 reactions and 34 genes.

1. HMR_0712, EC 1.1.1.42
   isocitrate + NADP+ -> AKG + CO2 + NADPH  (peroxisome)
   Genes: IDH1 or IDH2
   Evidence: PMID 15173171, 10521434

2. HMR_3992, EC 1.6.2.2
   2 ferricytochrome B5 + H+ + NADH <-> 2 ferrocytochrome B5 + NAD+  (cytosol)
   Genes: CYB5R4 or CYB5R3 or CYB5R1 or CYB5R5
   Evidence: PMID 2500149, 6841358, 7294831, 8143727

3. HMR_4228, EC 1.13.11.6
   3-hydroxyanthranilate + O2 -> 2-amino-3-carboxymuconate semialdehyde + H+  (cytosol)
   Genes: HAAO
   Evidence: PMID 12007609

4. HMR_4263, EC 3.6.1.22
   H2O + NAD+ -> AMP + 2 H+ + nicotinamide D-ribonucleotide  (cytosol)
   Genes: NUDT12

5. HMR_4262, EC 2.4.2.12
   nicotinamide D-ribonucleotide + PPi <-> H+ + nicotinamide + PRPP  (cytosol)
   Genes: NAMPT
   Evidence: PMID 12555668, 1443581, 14612543, 4344987, 6176238

6. HMR_7676, EC 2.1.1.1
   nicotinamide + SAM -> 1-methylnicotinamide + SAH  (cytosol)
   Genes: NNMT

7. HMR_8791, EC 2.4.2.1
   H+ + nicotinamide + ribose-1-phosphate <-> nicotinamide ribonucleoside + Pi  (cytosol)
   Genes: PNP

8. HMR_4265, EC 2.7.1.22
   ATP + nicotinamide ribonucleoside -> ADP + H+ + nicotinamide D-ribonucleotide  (cytosol)
   Genes: NMRK1

9. HMR_4264, EC 3.1.3.5
   H2O + nicotinamide D-ribonucleotide -> nicotinamide ribonucleoside + Pi  (cytosol)
   Genes: NT5C2 or NT5C3A or NT5C or NT5E or NT5C3B or NT5M

10. Nicotinamide-Nucleotide Adenylyltransferase, EC 2.7.4.6
   ATP + H+ + nicotinamide D-ribonucleotide -> NAD+ + PPi  (cytosol)
   Genes: NMNAT2

11. HMR_4251, EC 2.4.2.19
   2 H+ + PRPP + quinolinate -> CO2 + nicotinate ribonucleotide + PPi  (cytosol)
   Genes: QPRT
   Evidence: PMID 17868694

12. HMR_4252, EC 3.1.3.5
   H2O + nicotinate ribonucleotide -> nicotinate D-ribonucleoside + Pi  (cytosol)
   Genes: NT5C2 or NT5C3A or NT5C or NT5E or NT5C3B or RBAK or NT5M
   Evidence: PMID 11690631, 17405878, 6284244, 7999131

13. HMR_4253
   ATP + nicotinate D-ribonucleoside -> ADP + H+ + nicotinate ribonucleotide  (cytosol)
   Genes: NMRK1

14. HMR_4254, EC 2.4.2.11
   H+ + nicotinate + PRPP <-> nicotinate ribonucleotide + PPi  (cytosol)
   Genes: NAPRT
   Evidence: PMID 17604275

15. HMR_4257, EC 2.7.7.1, 2.7.7.18
   ATP + H+ + nicotinate ribonucleotide <-> deamido-NAD + PPi  (cytosol)
   Genes: NMNAT2 or NMNAT1

16. HMR_4255, EC 3.6.1.22, 3.6.1.9
   deamido-NAD + H2O -> AMP + 2 H+ + nicotinate ribonucleotide  (cytosol)
   Genes: NUDT12 or ENPP1
   Evidence: PMID 11579996, 11946484

17. HMR_4260, EC 6.3.5.1
   ATP + deamido-NAD + glutamine + H2O -> AMP + glutamate + H+ + NAD+ + PPi  (cytosol)
   Genes: NADSYN1
   Evidence: PMID 11947665, 12547821, 2107886

18. HMR_4261, EC 6.3.5.1
   ATP + deamido-NAD + NH3 -> AMP + NAD+ + PPi  (cytosol)
   Genes: NADSYN1

19. HMR_4662, EC 2.4.2.1
   nicotinate D-ribonucleoside + Pi -> H+ + nicotinate + ribose-1-phosphate  (cytosol)
   Genes: PNP
   Evidence: PMID 2301, 37803

20. HMR_4267, EC 2.7.7.1
   ATP + H+ + nicotinamide D-ribonucleotide -> NAD+ + PPi  (mitochondria)
   Genes: NMNAT2 or NMNAT1

21. HMR_4269, EC 2.7.1.23
   ATP + NAD+ -> ADP + H+ + NADP+  (cytosol)
   Genes: NADK or NADK2
   Evidence: PMID 11594753

22. HMR_4270, EC 3.1.3.2
   H2O + NADP+ -> NAD+ + Pi  (cytosol)
   Genes: ACP1 or PXYLP1 or ACP6 or ACP7

23. HMR_4276, EC 2.7.7.1
   ATP + H+ + nicotinate ribonucleotide <-> deamido-NAD + PPi  (nucleus)
   Genes: NMNAT1

24. HMR_4278, EC 6.3.5.1
   ATP + deamido-NAD + NH3 -> AMP + NAD+ + PPi  (nucleus)
   Genes: NADSYN1

25. HMR_7142, EC 3.2.2.5
   H2O + NAD+ -> ADP-ribose + H+ + nicotinamide  (extracellular)
   Genes: CD38 or BST1

26. HMR_7143, EC 3.2.2.5
   H2O + NAD+ -> ADP-ribose + H+ + nicotinamide  (cytosol)
   Genes: CD38 or BST1

27. HMR_7623, EC 2.4.2.31
   [protein]-L-arginine + NAD+ -> [protein]-omega-N-(ADP-D-ribosyl)-L-arginine + H+ + nicotinamide  (cytosol)
   Genes: SIRT6

28. HMR_7625, EC 2.4.2.31
   [protein]-L-arginine + H2O + NAD+ -> N(omega)-(ADP-D-ribosyl)-L-arginine + nicotinamide  (cytosol)
   Genes: SIRT6

29. HMR_7627, EC 3.2.2.5
   H2O + NADP+ -> ADP-ribose-2-phosphate + H+ + nicotinamide  (cytosol)
   Genes: CD38 or BST1

30. HMR_8788, EC 3.2.2.5
   H2O + NADP+ -> ADP-ribose-2-phosphate + H+ + nicotinamide  (extracellular)
   Genes: CD38 or BST1

31. HMR_8790, EC 2.7.7.1
   ATP + H+ + nicotinamide D-ribonucleotide -> NAD+ + PPi  (nucleus)
   Genes: NMNAT1

Genes: IDH1, IDH2, CYB5R4, CYB5R3, CYB5R1, CYB5R5, HAAO, QPRT, NT5C2, NT5C3A, NT5C, NT5E, NT5C3B, RBAK, NT5M, NMRK1, NAPRT, NUDT12, ENPP1, NMNAT2, NMNAT1, NADSYN1, NAMPT, NADK, NADK2, ACP1, PXYLP1, ACP6, ACP7, PNP, CD38, BST1, SIRT6, NNMT